Lysine biosynthesis in an organism or community that the file does not name
Subsystem of 2014_11_19_rxnset (marichards/methanococcus), a genome-scale metabolic model of an organism or community that the file does not name. It holds 9 reactions and 5 genes.
The model file names no subsystems; reactions are grouped by the subsystem or pathway that their identifiers have in BiGG, VMH, KEGG or MetaCyc, so a group may be only a fragment of its pathway.

1. rxn03012 (rxn03012_c0), EC 3.5.99.-
   L-2-Amino-6-oxopimelate -> H + H2O + tetrahydrodipicolinate  (cytosol)

2. Acetyl-CoA:L-2,3,4,5-tetrahydrodipicolinate N2-acetyltransferase (rxn03030_c0), EC 2.3.1.89
   Acetyl-CoA + H2O + tetrahydrodipicolinate -> CoA + L-2-Acetamido-6-oxopimelate  (cytosol)
   Genes: mmp0350

3. Acetyl-L,L-diaminopimelate aminotransferase (rxn03086_c0), EC 2.6.1.-
   L-Glutamate + L-2-Acetamido-6-oxopimelate -> 2-Oxoglutarate + N-acetyl-LL-2_6-diaminopimelate  (cytosol)
   Genes: mmp1072

4. N6-Acetyl-LL-2,6-diaminoheptanedioate amidohydrolase (rxn01972_c0), EC 3.5.1.47
   H2O + N-acetyl-LL-2_6-diaminopimelate -> Acetate + LL-2_6-Diaminopimelate  (cytosol)

5. LL-2,6-Diaminoheptanedioate 2-epimerase (rxn01974_c0), EC 5.1.1.7
   LL-2_6-Diaminopimelate <-> meso-2_6-Diaminopimelate  (cytosol)
   Genes: mmp0917

6. meso-2,6-Diaminoheptanedioate carboxy-lyase (rxn00313_c0), EC 4.1.1.20
   H + meso-2_6-Diaminopimelate -> CO2 + L-Lysine  (cytosol)
   Genes: mmp1200

7. UDP-N-acetylmuramoyl-L-alanyl-D-glutamate:meso-2,6- (rxn02011_c0), EC 6.3.2.13
   ATP + meso-2_6-Diaminopimelate + UDP-N-acetylmuramoyl-L-alanyl-D-glutamate -> H + Phosphate + ADP + UDP-N-acetylmuramoyl-L-alanyl-D-gamma-glutamyl-meso-2-6-diaminopimelate  (cytosol)

8. UDP-N-acetylmuramoyl-L-alanyl-D-glutamyl-meso-2,6- (rxn03164_c0), EC 6.3.2.10, 6.3.2.15
   ATP + UDP-N-acetylmuramoyl-L-alanyl-D-gamma-glutamyl-meso-2-6-diaminopimelate + Ala-Ala -> H + Phosphate + ADP + UDP-N-acetylmuramoyl-L-alanyl-D-glutamyl-6-carboxy-L-lysyl-D-alanyl-_D-alanine  (cytosol)

9. 2,3,4,5-Tetrahydrodipicolinate:NADP+ oxidoreductase (rxn02929_c0), EC 1.3.1.26
   H + NADPH + Dihydrodipicolinate -> NADP + tetrahydrodipicolinate  (cytosol)
   Genes: mmp0923